One subsystem of AGORA2 Escherichia coli PA19, a genome-scale metabolic model of Escherichia coli PA19, version 2.01: 17 reactions and 9 genes.

- L-alanine + H+ + Pimeloyl-CoA ⇌ 8-Amino-7-oxononanoate + CO2 + CoA in the cytosol. 8-amino-7-oxononanoate synthase (EC 2.3.1.47), no gene assigned. MetaNetX MNXR733.
- 8-Amino-7-oxononanoate + S-Adenosyl-L-methionine ⇌ S-Adenosyl-4-methylthio-2-oxobutanoate + 7,8-Diaminononanoate in the cytosol. adenosylmethionine-8-amino-7-oxononanoate transaminase (EC 2.6.1.62), encoded by 1051351.3.944.peg. MetaNetX MNXR700.
- ATP + CO2 + 7,8-Diaminononanoate → ADP + Dethiobiotin + 3 H+ + phosphate in the cytosol. dethiobiotin synthase (EC 6.3.3.3), encoded by 1051351.3.2025.peg or 1051351.3.948.peg. MetaNetX MNXR1455.
- S-Adenosyl-L-methionine + Dethiobiotin + Sulfur → Biotin + 5-Deoxyadenosine + H+ + L-methionine in the cytosol. Biotin synthase (EC 2.8.1.6), encoded by 1051351.3.945.peg. MetaNetX MNXR81823.
- d-biotin d-sulfoxide + H+ + NADH → Biotin + H2O + NAD+ in the cytosol. Biotin sulfoxide reductase (EC 1.-.-.-), encoded by BB98_RS04455. MetaNetX MNXR26767.
- d-biotin d-sulfoxide + H+ + NADPH → Biotin + H2O + NADP+ in the cytosol. Biotin sulfoxide reductase (EC 1.-.-.-), encoded by BB98_RS04455. MetaNetX MNXR26768.
- Holocarboxylase (biotin covalent bound to Lys residue of apoC) + ATP + Bicarbonate → ADP + Carboxybiotin-carboxyl-carrier protein + H+ + phosphate in the cytosol. biotin-carboxyl-carrier-protein:carbon-dioxide ligase (ADP-forming), encoded by BB98_RS05990 and unknown gene and BB98_RS01975 and BB98_RS05995.
- S-Adenosyl-L-methionine + Malonyl-CoA → S-Adenosyl-L-homocysteine + Malonyl-CoA methyl ester in the cytosol. Malonyl-CoA methyltransferase BioC (EC 2.1.1.197), no gene assigned.
- H+ + Malonyl-[acyl-carrier protein] + Malonyl-CoA methyl ester → 3-ketoglutaryl-ACP methyl ester + CO2 + CoA in the cytosol. Malonyl-CoA condensation catalyzed by FabH, no gene assigned.
- 3-ketoglutaryl-ACP methyl ester + H+ + NADPH → 3-hydroxyglutaryl-ACP methyl ester + NADP+ in the cytosol. 3-ketoacyl-ACP-reductase (FabG), no gene assigned.
- 3-hydroxyglutaryl-ACP methyl ester → Enoylglutaryl-ACP methyl ester + H2O in the cytosol. 3-hydroxyacyl-ACP-dehydratase (FabZ), no gene assigned.
- Enoylglutaryl-ACP methyl ester + H+ + NADPH → Glutaryl-ACP methyl ester + NADP+ in the cytosol. Enoyl-ACP-reductase (FabI), no gene assigned.
- Glutaryl-ACP methyl ester + H+ + Malonyl-[acyl-carrier protein] → 3-ketopimeloyl-ACP methyl ester + acyl carrier protein + CO2 in the cytosol. Glutaryl-ACP condensation catalyzed by FabB or FabF, no gene assigned.
- 3-ketopimeloyl-ACP methyl ester + H+ + NADPH → 3-hydroxypimeloyl-ACP methyl ester + NADP+ in the cytosol. 3-ketoacyl-ACP-reductase (FabG), no gene assigned.
- 3-hydroxypimeloyl-ACP methyl ester → Enoylpimeloyl-ACP methyl ester + H2O in the cytosol. 3-hydroxyacyl-ACP-dehydratase (FabZ), no gene assigned.
- Enoylpimeloyl-ACP methyl ester + H+ + NADPH → NADP+ + Pimeloyl-ACP methyl ester in the cytosol. Enoyl-ACP-reductase (FabI), no gene assigned.
- H2O + Pimeloyl-ACP methyl ester → H+ + methanol + Pimeloyl-ACP in the cytosol. Cleavage of ester from pimeloyl-ACP methyl ester (BioH) (EC 3.1.1.85), encoded by 1051351.3.4051_4.peg.

Genes: 1051351.3.944.peg, BB98_RS04455, BB98_RS05990, BB98_RS01975, BB98_RS05995, 1051351.3.945.peg, 1051351.3.2025.peg, 1051351.3.948.peg, 1051351.3.4051_4.peg

Subsystem: Biotin metabolism